Purine metabolism in Actinotignum schaalii
Subsystem of KBase model GCF_000724605.1, a genome-scale metabolic model of Actinotignum schaalii. It holds 46 reactions and 29 genes.
The model file names no subsystems; reactions are grouped by the subsystem or pathway that their identifiers have in BiGG, VMH, KEGG or MetaCyc, so a group may be only a fragment of its pathway.

1. ATP:AMP phosphotransferase, EC 2.7.4.3
   ATP + AMP + H+ <=> 2 ADP  (cytosol)
   Genes: FB03_RS03755

2. 2'-Deoxyguanosine 5'-monophosphate phosphohydrolase, EC 3.1.3.5
   H2O + dGMP => Phosphate + Deoxyguanosine  (cytosol)
   Genes: FB03_RS03575 and FB03_RS07650

3. dGTP triphosphohydrolase, EC 3.1.5.1
   H2O + dGTP <=> Deoxyguanosine + Triphosphate  (cytosol)
   Genes: FB03_RS01045

4. 2'-Deoxyguanosine 5'-triphosphate:oxydized-thioredoxin 2'-oxidoreductase, EC 1.17.4.2
   GTP + trdrd <=> H2O + dGTP + trdox  (cytosol)
   Genes: nrdD [FB03_RS08575]

5. rxn04457
   5-Hydroxy-2-oxo-4-ureido-2,5-dihydro-1H-imidazole-5-carboxylate => CO2 + (R)-Allantoin  (cytosol)

6. Adenosine 5'-monophosphate phosphohydrolase, EC 3.1.3.5
   H2O + AMP => Phosphate + Adenosine  (cytosol)
   Genes: FB03_RS03575 and FB03_RS07650

7. Adenosine ribohydrolase, EC 3.2.2.1, 3.2.2.7, 3.2.2.8
   H2O + Adenosine <=> D-Ribose + Adenine  (cytosol)
   Genes: uriH [FB03_RS00485] and FB03_RS08605 and FB03_RS06540 and FB03_RS05335

8. Xanthosine ribohydrolase, EC 3.2.2.1, 3.2.2.8
   H2O + Xanthosine <=> D-Ribose + XAN  (cytosol)
   Genes: uriH [FB03_RS00485] and FB03_RS08605 and FB03_RS06540 and FB03_RS05335

9. Inosine ribohydrolase, EC 3.2.2.1, 3.2.2.2, 3.2.2.8
   H2O + Inosine <=> D-Ribose + HYXN  (cytosol)
   Genes: uriH [FB03_RS00485] and FB03_RS08605 and FB03_RS06540 and FB03_RS05335

10. Guanosine ribohydrolase, EC 3.2.2.1, 3.2.2.8
   H2O + Guanosine <=> D-Ribose + Guanine  (cytosol)
   Genes: uriH [FB03_RS00485] and FB03_RS08605 and FB03_RS06540 and FB03_RS05335

11. GMP:diphosphate 5-phospho-alpha-D-ribosyltransferase, EC 2.4.2.22, 2.4.2.7, 2.4.2.8
   PRPP + Guanine => PPi + H+ + GMP  (cytosol)
   Genes: hpt [FB03_RS07845] or FB03_RS08085

12. Guanosine 5'-monophosphate phosphohydrolase, EC 3.1.3.5
   H2O + GMP => Phosphate + Guanosine  (cytosol)
   Genes: FB03_RS03575 and FB03_RS07650

13. ATP:GMP phosphotransferase, EC 2.7.4.8
   ATP + H+ + GMP <=> ADP + GDP  (cytosol)
   Genes: gmk [FB03_RS02345]

14. IMP:diphosphate phospho-D-ribosyltransferase, EC 2.4.2.8
   PRPP + HYXN => PPi + H+ + IMP  (cytosol)
   Genes: hpt [FB03_RS07845]

15. IMP:L-aspartate ligase (GDP-forming), EC 6.3.4.4
   GTP + L-Aspartate + IMP => Phosphate + GDP + 2 H+ + Adenylosuccinate  (cytosol)
   Genes: FB03_RS05735

16. N6-(1,2-dicarboxyethyl)AMP AMP-lyase (fumarate-forming), EC 4.3.2.2
   Adenylosuccinate <=> AMP + Fumarate  (cytosol)
   Genes: purB [FB03_RS07190]

17. 1-(5'-Phosphoribosyl)-5-amino-4-(N-succinocarboxamide)-imidazole AMP-lyase, EC 4.3.2.2
   SAICAR <=> H+ + Fumarate + AICAR  (cytosol)
   Genes: purB [FB03_RS07190]

18. 10-Formyltetrahydrofolate:5'-phosphoribosyl-5-amino-4-imidazolecarboxamide formyltransferase, EC 2.1.2.3
   10-Formyltetrahydrofolate + AICAR => Tetrahydrofolate + FAICAR  (cytosol)

19. IMP 1,2-hydrolase (decyclizing), EC 2.1.2.3, 3.5.4.10
   FAICAR => H2O + IMP  (cytosol)

20. Inosine 5'-monophosphate phosphohydrolase, EC 3.1.3.5, 3.1.3.99
   H2O + IMP => Phosphate + Inosine  (cytosol)
   Genes: FB03_RS03575 and FB03_RS07650

21. IMP:NAD+ oxidoreductase, EC 1.1.1.205
   H2O + NAD + IMP <=> NADH + H+ + XMP  (cytosol)
   Genes: guaB [FB03_RS03570]

22. Xanthosine-5'-phosphate:L-glutamine amido-ligase (AMP-forming), EC 6.3.5.2
   H2O + ATP + L-Glutamine + XMP => PPi + AMP + L-Glutamate + 3 H+ + GMP  (cytosol)
   Genes: guaA [FB03_RS03485]

23. Xanthosine 5'-phosphate phosphohydrolase, EC 3.1.3.5
   H2O + XMP => Phosphate + Xanthosine  (cytosol)
   Genes: FB03_RS03575 and FB03_RS07650

24. XMP:pyrophosphate phosphoribosyltransferase, EC 2.4.2.22, 2.4.2.8
   PRPP + XAN => PPi + H+ + XMP  (cytosol)
   Genes: hpt [FB03_RS07845] or FB03_RS08085

25. Adenine aminohydrolase, EC 3.5.4.2
   H2O + H+ + Adenine => NH3 + HYXN  (cytosol)
   Genes: FB03_RS02235

26. AMP:diphosphate phospho-D-ribosyltransferase, EC 2.4.2.7, 2.4.2.8
   PRPP + Adenine => PPi + AMP + H+  (cytosol)
   Genes: FB03_RS01585

27. Adenosine aminohydrolase, EC 3.5.4.4
   H2O + H+ + Adenosine => NH3 + Inosine  (cytosol)
   Genes: add [FB03_RS02240] and FB03_RS03975

28. ATP:(d)GMP phosphotransferase, EC 2.7.4.12, 2.7.4.8
   ATP + H+ + dGMP <=> ADP + dGDP  (cytosol)
   Genes: gmk [FB03_RS02345]

29. 1-(5-Phosphoribosyl)-5-amino-4-carboxyimidazole:L-aspartate ligase (ADP-forming), EC 6.3.2.6
   ATP + L-Aspartate + 5'-Phosphoribosyl-4-carboxy-5-aminoimidazole => ADP + Phosphate + H+ + SAICAR  (cytosol)
   Genes: FB03_RS05730

30. ADPribose ribophosphohydrolase, EC 3.6.1.-, 3.6.1.13, 3.6.1.21
   H2O + ADPribose => AMP + 2 H+ + ribose-5-phosphate  (cytosol)
   Genes: FB03_RS02970 and FB03_RS01720

31. 2'-Deoxyadenosine 5'-diphosphate:oxidized-thioredoxin 2'-oxidoreductase, EC 1.17.4.1
   ADP + trdrd => H2O + dADP + trdox  (cytosol)
   Genes: nrdF [FB03_RS07285] and nrdF [FB03_RS06915] and nrdI [FB03_RS06890] and nrdE [FB03_RS06895]

32. ATP:dAMP phosphotransferase, EC 2.7.4.11, 2.7.4.3
   ATP + H+ + dAMP <=> ADP + dADP  (cytosol)
   Genes: FB03_RS03755

33. ATP:GTP 3'-diphosphotransferase, EC 2.7.6.5
   ATP + GTP <=> AMP + 2 H+ + Guanosine 5'-triphosphate,3'-diphosphate  (cytosol)
   Genes: FB03_RS01590

34. ATP diphosphate-lyase (cyclizing; 3',5'-cyclic-AMP-forming), EC 4.6.1.1
   ATP => PPi + H+ + cAMP  (cytosol)
   Genes: FB03_RS04250 or FB03_RS04250

35. 2'-Deoxyadenosine 5'-monophosphate phosphohydrolase, EC 3.1.3.5
   H2O + dAMP => Phosphate + Deoxyadenosine  (cytosol)
   Genes: FB03_RS03575 and FB03_RS07650

36. Deoxyadenosine aminohydrolase, EC 3.5.4.4
   H2O + H+ + Deoxyadenosine => NH3 + Deoxyinosine  (cytosol)
   Genes: add [FB03_RS02240] and FB03_RS03975

37. 2'-Deoxyguanosine 5'-diphosphate:oxidized-thioredoxin 2'-oxidoreductase, EC 1.17.4.1
   GDP + trdrd => H2O + dGDP + trdox  (cytosol)
   Genes: nrdF [FB03_RS07285] and nrdF [FB03_RS06915] and nrdI [FB03_RS06890] and nrdE [FB03_RS06895]

38. ATP:carbamate phosphotransferase, EC 2.7.2.2
   ATP + CO2 + NH3 <=> ADP + 2 H+ + Carbamoylphosphate  (cytosol)
   Genes: arcC [FB03_RS04595]

39. 2'-Deoxyadenosine 5'-triphosphate:oxydized-thioredoxin 2'-oxidoreductase, EC 1.17.4.2
   ATP + trdrd => H2O + dATP + trdox  (cytosol)
   Genes: nrdD [FB03_RS08575]

40. (S)-ureidoglycolate amidohydrolase (decarboxylating), EC 3.5.1.116, 3.5.3.19
   CO2 + 2 NH3 + Glyoxalate => H2O + 2 H+ + Ureidoglycolate  (cytosol)

41. 5-phosphoribosylamine:diphosphate phospho-alpha-D-ribosyltransferase (glutamate-amidating), EC 2.4.2.14
   H2O + L-Glutamine + PRPP => PPi + L-Glutamate + H+ + 5-Phosphoribosylamine  (cytosol)

42. 5-Phospho-D-ribosylamine:glycine ligase (ADP-forming), EC 6.3.4.13
   ATP + Glycine + 5-Phosphoribosylamine => ADP + Phosphate + H+ + GAR  (cytosol)

43. 10-Formyltetrahydrofolate:5'-phosphoribosylglycinamide formyltransferase, EC 2.1.2.2
   10-Formyltetrahydrofolate + GAR => H+ + Tetrahydrofolate + N-Formyl-GAR  (cytosol)

44. 5'-Phosphoribosylformylglycinamide:L-glutamine amido-ligase (ADP-forming), EC 6.3.5.3
   H2O + ATP + L-Glutamine + N-Formyl-GAR => ADP + Phosphate + L-Glutamate + H+ + 5'-Phosphoribosylformylglycinamidine  (cytosol)

45. 2-(Formamido)-N1-(5-phosphoribosyl)acetamidine cyclo-ligase (ADP-forming), EC 6.3.3.1
   ATP + 5'-Phosphoribosylformylglycinamidine => ADP + Phosphate + H+ + AIR  (cytosol)

46. xanthine:NAD+ oxidoreductase, EC 1.1.1.204, 1.17.1.4
   NADH + H+ + Urate => H2O + NAD + XAN  (cytosol)